Retinol metabolism in Ligilactobacillus murinus DSM 20452 = NBRC 14221
Subsystem of Lactobacillus murinus DSM 20452 = NBRC 14221 (Tjmoutinho/Lactobacillus), a genome-scale metabolic model of Ligilactobacillus murinus DSM 20452 = NBRC 14221. It holds 4 reactions and 6 genes.
The model file names no subsystems; reactions are grouped by the subsystem or pathway that their identifiers have in BiGG, VMH, KEGG or MetaCyc, so a group may be only a fragment of its pathway.

- Palmitoyl-CoA + Retinol ⇌ CoA + Retinol palmitate in the cytosol. Palmitoyl-CoA:retinol O-acyltransferase (EC 2.3.1.76), encoded by 1423772_._3_._peg_._519.
- Retinol + Acyl-CoA ⇌ CoA + H+ + Retinyl ester in the cytosol. Acyl-CoA:retinol O-acyltransferase (EC 2.3.1.76), encoded by 1423772_._3_._peg_._519.
- NAD + Retinol ⇌ NADH + H+ + Retinal in the cytosol. Retinol:NAD+ oxidoreductase (EC 1.1.1.1, 1.1.1.105), encoded by 1423772_._3_._peg_._1216 or 1423772_._3_._peg_._1217 or 1423772_._3_._peg_._1542 or 1423772_._3_._peg_._1705 or 1423772_._3_._peg_._72.
- Palmitoyl-CoA + 11-cis-Retinol ⇌ CoA + 11-cis-Retinyl palmitate in the cytosol. Palmitoyl-CoA:retinol O-acyltransferase (EC 2.3.1.76), encoded by 1423772_._3_._peg_._519.

Genes: 1423772_._3_._peg_._519, 1423772_._3_._peg_._1216, 1423772_._3_._peg_._1217, 1423772_._3_._peg_._1542, 1423772_._3_._peg_._1705, 1423772_._3_._peg_._72